# Glycine, serine and threonine metabolism - Mucilaginibacter sp. KACC 22063
KEGG pathway muci00260
Organism: Mucilaginibacter sp. KACC 22063 (Prokaryotes > Bacteria > Bacteroidota > Mucilaginibacter)
The steps and any description are KEGG's general ones. This genome's genes are matched to them by orthology.
Only part of this genome's gene assignments is listed here.
Class: Metabolism > Amino acid metabolism

Glycine cleavage system (module M00621, partly present)
Step 1: Glycine + Lipoylprotein => [Protein]-S8-aminomethyldihydrolipoyllysine + CO2. Reaction R03425.
Step 2: [Protein]-S8-aminomethyldihydrolipoyllysine + Tetrahydrofolate <=> Dihydrolipoylprotein + 5,10-Methylenetetrahydrofolate + Ammonia (R04125, EC 2.1.2.10). Catalysed by glycine cleavage system T protein (aminomethyltransferase): gcvT (PQ461_00300).
Step 3: Dihydrolipoylprotein => Lipoylprotein. Dihydrolipoylprotein + NAD+ <=> Lipoylprotein + NADH + H+ (R03815, EC 1.8.1.4). Catalysed by dihydrolipoyl dehydrogenase: lpdA (PQ461_05815), lpdA (PQ461_08060).
Step 4: From the substrate of step 2: Glycine + Tetrahydrofolate => Ammonia + 5,10-Methylenetetrahydrofolate. Glycine + Tetrahydrofolate + NAD+ <=> 5,10-Methylenetetrahydrofolate + Ammonia + CO2 + NADH + H+ (R01221, EC 1.4.1.27). Catalysed by dihydrolipoyl dehydrogenase: lpdA; glycine cleavage system T protein (aminomethyltransferase): gcvT.

Further reactions
  L-Serine => Pyruvate. L-Serine <=> Pyruvate + Ammonia (R00220, EC 4.3.1.19). Catalysed by threonine dehydratase: ilvA (PQ461_05535).
  L-Threonine => 2-Oxobutanoate. L-Threonine <=> 2-Oxobutanoate + Ammonia (R00996, EC 4.3.1.19). Catalysed by threonine dehydratase: ilvA.
  2-Phospho-D-glycerate <=> 3-Phospho-D-glycerate (R01518, EC 5.4.2.11). Catalysed by 2,3-bisphosphoglycerate-dependent phosphoglycerate mutase: gpmA (PQ461_13580).
